Glycerophospholipid metabolism in Staphylococcus aureus M0006 (part 1 of 2)
Subsystem of AGORA2 Staphylococcus aureus M0006, a genome-scale metabolic model of Staphylococcus aureus M0006, version 2.01. It holds 157 reactions and 22 genes.

1. anteisoheptadecanoyl-UDP-glucosyltransferase (monoglucosyl)
   1,2-Dianteisoheptadecanoyl-sn-glycerol + UDPglucose <=> H+ + Monoglucosyl-1,2 dianteisoheptadecanoylglycerol + UDP  (cytosol)
   Genes: UEU_RS12900
   MetaNetX MNXR80529

2. anteisoheptadecanoyl-UDP-glucosyltransferase (diglucosyl)
   Monoglucosyl-1,2 dianteisoheptadecanoylglycerol + UDPglucose <=> Diglucosyl-1,2 dianteisoheptadecanoylglycerol + H+ + UDP  (cytosol)
   Genes: UEU_RS12900
   MetaNetX MNXR80520

3. 14-methyl-hexa-decanoyl-ACP[acyl-carrier-protein] transferase, EC 2.3.1.180
   14-methyl-hexa-decanoyl-ACP + CoA <=> acyl carrier protein + fa12coa,Anteiso-C17:0 CoA Anteisoheptadecanoyl-CoA  (cytosol)
   Genes: UEU_RS14180
   MetaNetX MNXR53361

4. 2-methylbutanoyl-CoA[acyl-carrier-protein] transferase, EC 2.3.1.180
   2-methylbutanoyl-CoA(4-) + acyl carrier protein <=> 2-methylbutanoyl-ACP,2-methylbutyryl-ACP + CoA  (cytosol)
   Genes: UEU_RS14180
   MetaNetX MNXR53357

5. 12-methyl-tetra-decanoyl-ACP[acyl-carrier-protein] transferase, EC 2.3.1.180
   12-methyl-tetra-decanoyl-ACP + CoA <=> acyl carrier protein + fa4coa,Anteiso-C15:0 CoA Anteisopentadecanoyl-CoA  (cytosol)
   Genes: UEU_RS14180
   MetaNetX MNXR53360

6. 2-methylpropionyl-CoA[acyl-carrier-protein] transferase, EC 2.3.1.180
   acyl carrier protein + isobutyryl-CoA(4-) <=> 2-methylpropionyl-ACP,isobutyryl-ACP + CoA  (cytosol)
   Genes: UEU_RS14180
   MetaNetX MNXR53359

7. 14-methyl-pentadecanoyl-ACP[acyl-carrier-protein] transferase, EC 2.3.1.180
   14-methyl-pentadecanoyl-ACP + CoA <=> acyl carrier protein + fa6coa,Iso-C16:0 CoA Isohexadecanoyl-CoA  (cytosol)
   Genes: UEU_RS14180
   MetaNetX MNXR53365

8. 15-methyl-hexa-decanoyl-ACP[acyl-carrier-protein] transferase, EC 2.3.1.180
   15-methyl-hexa-decanoyl-ACP + CoA <=> acyl carrier protein + fa11coa, Iso-C17:0 CoA Isoheptadecanoyl-CoA  (cytosol)
   Genes: UEU_RS14180
   MetaNetX MNXR53363

9. 13-methyl-tetra-decanoyl-ACP[acyl-carrier-protein] transferase, EC 2.3.1.180
   13-methyl-tetra-decanoyl-ACP + CoA <=> acyl carrier protein + fa3coa,Iso-C15:0 CoA Isopentadecanoyl-CoA  (cytosol)
   Genes: UEU_RS14180
   MetaNetX MNXR53362

10. 12-methyl-tridecanoyl-ACP[acyl-carrier-protein] transferase, EC 2.3.1.180
   12-methyl-tridecanoyl-ACP + CoA <=> acyl carrier protein + fa1coa,Iso-C14:0 CoA Isotetradecanoyl-CoA  (cytosol)
   Genes: UEU_RS14180
   MetaNetX MNXR53364

11. 3-methylbutanoyl-CoA[acyl-carrier-protein] transferase, EC 2.3.1.180
   acyl carrier protein + Isovaleryl-CoA <=> 3-methylbutanoyl-ACP,isovaleryl-ACP + CoA  (cytosol)
   Genes: UEU_RS14180
   MetaNetX MNXR53358

12. hexadecanoyl-ACP[acyl-carrier-protein] transferase, EC 2.3.1.180
   CoA + Palmitoyl-ACP (n-C16:0ACP) <=> acyl carrier protein + Palmitoyl-CoA (n-C16:0CoA)  (cytosol)
   Genes: UEU_RS14180
   MetaNetX MNXR78083

13. stearyl-ACP[acyl-carrier-protein] transferase, EC 2.3.1.180
   CoA + Octadecanoyl-ACP (n-C18:0ACP) <=> acyl carrier protein + Stearoyl-CoA (n-C18:0CoA)  (cytosol)
   Genes: UEU_RS14180
   MetaNetX MNXR53368

14. tetradecanoyl-ACP[acyl-carrier-protein] transferase, EC 2.3.1.180
   CoA + Myristoyl-ACP (n-C14:0ACP) <=> acyl carrier protein + Tetradecanoyl-CoA (n-C14:0CoA)  (cytosol)
   Genes: UEU_RS14180
   MetaNetX MNXR53366

15. myristoyl-1-acylglycerol-3-phosphate O-acyltransferase, EC 2.3.1.51
   1-tetradecanoyl-sn-glycerol 3-phosphate + Tetradecanoyl-CoA (n-C14:0CoA) => CoA + 1,2-ditetradecanoyl-sn-glycerol 3-phosphate  (cytosol)
   Genes: UEU_RS16865
   MetaNetX MNXR94333

16. CDP-diacylglycerol synthetase (n-C14:0), EC 2.7.7.41
   CTP + H+ + 1,2-ditetradecanoyl-sn-glycerol 3-phosphate => CDP-1,2-ditetradecanoylglycerol + Diphosphate  (cytosol)
   Genes: UEU_RS14340
   MetaNetX MNXR82152

17. Phosphatidylglycerol synthase (n-C14:0), EC 2.7.8.5
   CDP-1,2-ditetradecanoylglycerol + Glycerol 3-phosphate => CMP + H+ + Phosphatidylglycerophosphate (ditetradecanoyl, n-C14:0)  (cytosol)
   Genes: UEU_RS14450
   MetaNetX MNXR69693

18. stearoyl-1-acylglycerol-3-phosphate O-acyltransferase, EC 2.3.1.51
   1-octadecanoyl-sn-glycerol 3-phosphate + Stearoyl-CoA (n-C18:0CoA) => CoA + 1,2-dioctadecanoyl-sn-glycerol 3-phosphate  (cytosol)
   Genes: UEU_RS16865
   MetaNetX MNXR94334

19. CDP-diacylglycerol synthetase (n-C18:0), EC 2.7.7.41
   CTP + H+ + 1,2-dioctadecanoyl-sn-glycerol 3-phosphate => CDP-1,2-dioctadecanoylglycerol + Diphosphate  (cytosol)
   Genes: UEU_RS14340
   MetaNetX MNXR82154

20. Phosphatidylglycerol synthase (n-C18:0), EC 2.7.8.5
   CDP-1,2-dioctadecanoylglycerol + Glycerol 3-phosphate => CMP + H+ + Phosphatidylglycerophosphate (dioctadecanoyl, n-C18:0)  (cytosol)
   Genes: UEU_RS14450
   MetaNetX MNXR69698

21. phosphatidylglycerol phosphate phosphatase (n-C18:0), EC 3.1.3.27
   H2O + Phosphatidylglycerophosphate (dioctadecanoyl, n-C18:0) => Phosphatidylglycerol (dioctadecanoyl, n-C18:0) + phosphate  (cytosol)
   MetaNetX MNXR69686

22. stearoyl-cardiolipin synthase, EC 2.7.8.-
   2 Phosphatidylglycerol (dioctadecanoyl, n-C18:0) <=> cardiolipin (tetraoctadecanoyl, n-C18:0) + Glycerol  (cytosol)
   Genes: UEU_RS04930 or UEU_RS14625
   MetaNetX MNXR80555

23. myristoyl-cardiolipin synthase, EC 2.7.8.-
   2 Phosphatidylglycerol (ditetradecanoyl, n-C14:0) <=> cardiolipin (tetratetradecanoyl, n-C14:0) + Glycerol  (cytosol)
   Genes: UEU_RS04930 or UEU_RS14625
   MetaNetX MNXR94338

24. palmitoyl-cardiolipin synthase, EC 2.7.8.-
   2 Phosphatidylglycerol (dihexadecanoyl, n-C16:0) <=> cardiolipin (tetrahexadecanoyl, n-C16:0) + Glycerol  (cytosol)
   Genes: UEU_RS14625 or UEU_RS04930
   MetaNetX MNXR80553

25. anteisopentadecanoyl-cardiolipin synthase, EC 2.7.8.-
   2 Phosphatidylglycerol (12-methyl-tetradecanoyl, anteiso-C15) <=> cardiolipin (12-methyl-tetradecanoyl, anteiso-C15) + Glycerol  (cytosol)
   Genes: UEU_RS14625 or UEU_RS04930
   MetaNetX MNXR80560

26. anteisoheptadecanoyl-cardiolipin synthase, EC 2.7.8.-
   2 Phosphatidylglycerol (14-methyl-hexadecanoyl, anteiso-C17) <=> cardiolipin (14-methyl-hexadecanoyl, anteiso-C17) + Glycerol  (cytosol)
   Genes: UEU_RS14625 or UEU_RS04930
   MetaNetX MNXR80557

27. isotetradecanoyl-cardiolipin synthase, EC 2.7.8.-
   2 Phosphatidylglycerol (12-methyltridecanoyl, iso-C14) <=> cardiolipin (12-methyl-tridecanoyl, iso-C14) + Glycerol  (cytosol)
   Genes: UEU_RS04930 or UEU_RS14625
   MetaNetX MNXR80558

28. isopentadecanoyl-cardiolipin synthase, EC 2.7.8.-
   2 Phosphatidylglycerol (13-methyltetradecanoyl, iso-C15) <=> cardiolipin (13-methyl-tetradecanoyl, iso-C15) + Glycerol  (cytosol)
   Genes: UEU_RS14625 or UEU_RS04930
   MetaNetX MNXR80559

29. isohexadecanoyl-cardiolipin synthase, EC 2.7.8.-
   2 Phosphatidylglycerol (14-methylpentadecanoyl, iso-C16) <=> cardiolipin (14-methyl-pentadecanoyl, iso-C16) + Glycerol  (cytosol)
   Genes: UEU_RS14625 or UEU_RS04930
   MetaNetX MNXR80561

30. isoheptadecanoyl-cardiolipin synthase, EC 2.7.8.-
   2 Phosphatidylglycerol (15-methyl-hexadecanoyl, iso-C17) <=> cardiolipin (15-methyl-hexadecanoyl, iso-C17) + Glycerol  (cytosol)
   Genes: UEU_RS14625 or UEU_RS04930
   MetaNetX MNXR80556

31. Glycerol Kinase, EC 2.7.1.30
   ATP + Glycerol => ADP + Glycerol 3-phosphate + H+  (cytosol)
   Genes: UEU_RS14530
   Rhea 21647; KEGG R00847; MetaNetX MNXR100348

32. glycerol-3-phosphate acyltransferase (C12:0), EC 2.3.1.15
   Dodecanoyl-ACP (n-C12:0ACP) + Glycerol 3-phosphate => 1-acyl-sn-glycerol 3-phosphate(2-) + acyl carrier protein  (cytosol)
   Genes: UEU_RS14175 and UEU_RS14795
   MetaNetX MNXR55513

33. 1-tetradecanoyl-sn-glycerol 3-phosphate O-acyltransferase (n-C12:0), EC 2.3.1.51
   1-acyl-sn-glycerol 3-phosphate(2-) + Dodecanoyl-ACP (n-C12:0ACP) => acyl carrier protein + 1,2-didodecanoyl-sn-glycerol 3-phosphate  (cytosol)
   Genes: UEU_RS16865
   MetaNetX MNXR68311

34. CDP-diacylglycerol synthetase (n-C12:0), EC 2.7.7.41
   CTP + H+ + 1,2-didodecanoyl-sn-glycerol 3-phosphate => CDP-1,2-didodecanoylglycerol + Diphosphate  (cytosol)
   Genes: UEU_RS14340
   MetaNetX MNXR68647

35. Phosphatidylglycerol synthase (n-C12:0), EC 2.7.8.5
   CDP-1,2-didodecanoylglycerol + Glycerol 3-phosphate => CMP + H+ + Phosphatidylglycerophosphate (didodecanoyl, n-C12:0)  (cytosol)
   Genes: UEU_RS14450
   MetaNetX MNXR69692

36. Lysophospholipase L1 (2-acylglycerophosphotidate, n-C12:0), EC 3.1.1.5
   1-acyl-sn-glycerol 3-phosphate(2-) + H2O => laurate + Glycerol 3-phosphate + H+  (cytosol)
   Genes: UEU_RS17045 or UEU_RS14540
   MetaNetX MNXR3269

37. glycerol-3-phosphate acyltransferase (C14:0), EC 2.3.1.15
   Glycerol 3-phosphate + Myristoyl-ACP (n-C14:0ACP) => 1-tetradecanoyl-sn-glycerol 3-phosphate + acyl carrier protein  (cytosol)
   Genes: UEU_RS14175 and UEU_RS14795
   MetaNetX MNXR69065

38. 1-tetradecanoyl-sn-glycerol 3-phosphate O-acyltransferase (n-C14:0), EC 2.3.1.51
   1-tetradecanoyl-sn-glycerol 3-phosphate + Myristoyl-ACP (n-C14:0ACP) => acyl carrier protein + 1,2-ditetradecanoyl-sn-glycerol 3-phosphate  (cytosol)
   Genes: UEU_RS16865
   MetaNetX MNXR81582

39. Lysophospholipase L1 (2-acylglycerophosphotidate, n-C14:0), EC 3.1.1.5
   1-tetradecanoyl-sn-glycerol 3-phosphate + H2O => Glycerol 3-phosphate + H+ + tetradecanoate (n-C14:0)  (cytosol)
   Genes: UEU_RS17045 or UEU_RS14540
   MetaNetX MNXR3270

40. glycerol-3-phosphate acyltransferase (C14:1), EC 2.3.1.15
   Glycerol 3-phosphate + cis-tetradec-7-enoyl-[acyl-carrier protein] (n-C14:1) => 1-tetradec-7-enoyl-sn-glycerol 3-phosphate + acyl carrier protein  (cytosol)
   Genes: UEU_RS14175 and UEU_RS14795
   MetaNetX MNXR69066

41. 1-tetradec-7-enoyl-sn-glycerol 3-phosphate O-acyltransferase (n-C14:1), EC 2.3.1.51
   1-tetradec-7-enoyl-sn-glycerol 3-phosphate + cis-tetradec-7-enoyl-[acyl-carrier protein] (n-C14:1) => acyl carrier protein + 1,2-ditetradec-7-enoyl-sn-glycerol 3-phosphate  (cytosol)
   Genes: UEU_RS16865
   MetaNetX MNXR68313

42. CDP-diacylglycerol synthetase (n-C14:1), EC 2.7.7.41
   CTP + H+ + 1,2-ditetradec-7-enoyl-sn-glycerol 3-phosphate => CDP-1,2-ditetradec-7-enoylglycerol + Diphosphate  (cytosol)
   Genes: UEU_RS14340
   MetaNetX MNXR68649

43. Phosphatidylglycerol synthase (n-C14:1), EC 2.7.8.5
   CDP-1,2-ditetradec-7-enoylglycerol + Glycerol 3-phosphate => CMP + H+ + Phosphatidylglycerophosphate (ditetradec-7-enoyl, n-C14:1)  (cytosol)
   Genes: UEU_RS14450
   MetaNetX MNXR69694

44. Lysophospholipase L1 (2-acylglycerophosphotidate, n-C14:1), EC 3.1.1.5
   1-tetradec-7-enoyl-sn-glycerol 3-phosphate + H2O => Glycerol 3-phosphate + H+ + tetradecenoate (n-C14:1)  (cytosol)
   Genes: UEU_RS14540 or UEU_RS17045
   MetaNetX MNXR69333

45. glycerol-3-phosphate acyltransferase (C16:0), EC 2.3.1.15
   Glycerol 3-phosphate + Palmitoyl-ACP (n-C16:0ACP) => 1-hexadecanoyl-sn-glycerol 3-phosphate + acyl carrier protein  (cytosol)
   Genes: UEU_RS14175 and UEU_RS14795
   MetaNetX MNXR69067

46. palmitoyl-1-acylglycerol-3-phosphate O-acyltransferase, EC 2.3.1.51
   1-hexadecanoyl-sn-glycerol 3-phosphate + Palmitoyl-CoA (n-C16:0CoA) => CoA + 1,2-dihexadecanoyl-sn-glycerol 3-phosphate  (cytosol)
   Genes: UEU_RS16865
   MetaNetX MNXR94332

47. CDP-diacylglycerol synthetase (n-C16:0), EC 2.7.7.41
   CTP + H+ + 1,2-dihexadecanoyl-sn-glycerol 3-phosphate => CDP-1,2-dihexadecanoylglycerol + Diphosphate  (cytosol)
   Genes: UEU_RS14340
   MetaNetX MNXR82153

48. Phosphatidylglycerol synthase (n-C16:0), EC 2.7.8.5
   CDP-1,2-dihexadecanoylglycerol + Glycerol 3-phosphate => CMP + H+ + Phosphatidylglycerophosphate (dihexadecanoyl, n-C16:0)  (cytosol)
   Genes: UEU_RS14450
   MetaNetX MNXR69695

49. 1-hexadecanoyl-sn-glycerol 3-phosphate O-acyltransferase (n-C16:0), EC 2.3.1.51
   1-hexadecanoyl-sn-glycerol 3-phosphate + Palmitoyl-ACP (n-C16:0ACP) => acyl carrier protein + 1,2-dihexadecanoyl-sn-glycerol 3-phosphate  (cytosol)
   Genes: UEU_RS16865
   MetaNetX MNXR81583

50. Lysophospholipase L1 (2-acylglycerophosphotidate, n-C16:0), EC 3.1.1.5
   1-hexadecanoyl-sn-glycerol 3-phosphate + H2O => Glycerol 3-phosphate + H+ + Hexadecanoate (n-C16:0)  (cytosol)
   Genes: UEU_RS14540 or UEU_RS17045
   MetaNetX MNXR69334

51. glycerol-3-phosphate acyltransferase (C16:1), EC 2.3.1.15
   Glycerol 3-phosphate + cis-hexadec-9-enoyl-[acyl-carrier protein] (n-C16:1) => 1-hexadec-9-enoyl-sn-glycerol 3-phosphate + acyl carrier protein  (cytosol)
   Genes: UEU_RS14175 and UEU_RS14795
   MetaNetX MNXR82925

52. 1-hexadec-7-enoyl-sn-glycerol 3-phosphate O-acyltransferase (n-C16:1), EC 2.3.1.51
   1-hexadec-9-enoyl-sn-glycerol 3-phosphate + cis-hexadec-9-enoyl-[acyl-carrier protein] (n-C16:1) => acyl carrier protein + 1,2-dihexadec-9-enoyl-sn-glycerol 3-phosphate  (cytosol)
   Genes: UEU_RS16865
   MetaNetX MNXR81585

53. CDP-diacylglycerol synthetase (n-C16:1), EC 2.7.7.41
   CTP + H+ + 1,2-dihexadec-9-enoyl-sn-glycerol 3-phosphate => CDP-1,2-dihexadec-9-enoylglycerol + Diphosphate  (cytosol)
   Genes: UEU_RS14340
   MetaNetX MNXR68652

54. Phosphatidylglycerol synthase (n-C16:1), EC 2.7.8.5
   CDP-1,2-dihexadec-9-enoylglycerol + Glycerol 3-phosphate => CMP + H+ + Phosphatidylglycerophosphate (dihexadec-9-enoyl, n-C16:1)  (cytosol)
   Genes: UEU_RS14450
   MetaNetX MNXR69697

55. Lysophospholipase L1 (2-acylglycerophosphotidate, n-C16:1), EC 3.1.1.5
   1-hexadec-9-enoyl-sn-glycerol 3-phosphate + H2O => Glycerol 3-phosphate + H+ + Hexadecenoate (n-C16:1)  (cytosol)
   Genes: UEU_RS17045 or UEU_RS14540
   MetaNetX MNXR80380

56. glycerol-3-phosphate acyltransferase (C18:0), EC 2.3.1.15
   Glycerol 3-phosphate + Octadecanoyl-ACP (n-C18:0ACP) => 1-octadecanoyl-sn-glycerol 3-phosphate + acyl carrier protein  (cytosol)
   Genes: UEU_RS14175 and UEU_RS14795
   MetaNetX MNXR82926

57. 1-octadecanoyl-sn-glycerol 3-phosphate O-acyltransferase (n-C18:0), EC 2.3.1.51
   1-octadecanoyl-sn-glycerol 3-phosphate + Octadecanoyl-ACP (n-C18:0ACP) => acyl carrier protein + 1,2-dioctadecanoyl-sn-glycerol 3-phosphate  (cytosol)
   Genes: UEU_RS16865
   MetaNetX MNXR81586

58. Lysophospholipase L1 (2-acylglycerophosphotidate, n-C18:0), EC 3.1.1.5
   1-octadecanoyl-sn-glycerol 3-phosphate + H2O => Glycerol 3-phosphate + H+ + octadecanoate (n-C18:0)  (cytosol)
   Genes: UEU_RS14540 or UEU_RS17045
   MetaNetX MNXR69336

59. glycerol-3-phosphate acyltransferase (C18:1), EC 2.3.1.15
   Glycerol 3-phosphate + cis-octadec-11-enoyl-[acyl-carrier protein] (n-C18:1) => 1-octadec-11-enoyl-sn-glycerol 3-phosphate + acyl carrier protein  (cytosol)
   Genes: UEU_RS14795 and UEU_RS14175
   MetaNetX MNXR82928

60. 1-octadec-7-enoyl-sn-glycerol 3-phosphate O-acyltransferase (n-C18:1), EC 2.3.1.51
   1-octadec-11-enoyl-sn-glycerol 3-phosphate + cis-octadec-11-enoyl-[acyl-carrier protein] (n-C18:1) => acyl carrier protein + 1,2-dioctadec-11-enoyl-sn-glycerol 3-phosphate  (cytosol)
   Genes: UEU_RS16865
   MetaNetX MNXR81588

61. CDP-diacylglycerol synthetase (n-C18:1), EC 2.7.7.41
   CTP + H+ + 1,2-dioctadec-11-enoyl-sn-glycerol 3-phosphate => CDP-1,2-dioctadec-11-enoylglycerol + Diphosphate  (cytosol)
   Genes: UEU_RS14340
   MetaNetX MNXR68654

62. Phosphatidylglycerol synthase (n-C18:1), EC 2.7.8.5
   CDP-1,2-dioctadec-11-enoylglycerol + Glycerol 3-phosphate => CMP + H+ + Phosphatidylglycerophosphate (dioctadec-11-enoyl, n-C18:1)  (cytosol)
   Genes: UEU_RS14450
   MetaNetX MNXR69699

63. Lysophospholipase L1 (2-acylglycerophosphotidate, n-C18:1), EC 3.1.1.5
   1-octadec-11-enoyl-sn-glycerol 3-phosphate + H2O => Glycerol 3-phosphate + H+ + octadecenoate (n-C18:1)  (cytosol)
   Genes: UEU_RS17045 or UEU_RS14540
   MetaNetX MNXR69337

64. anteisopentadecanoyl-glycerol-3-phosphate O-acyltransferase, EC 2.3.1.15
   fa4coa,Anteiso-C15:0 CoA Anteisopentadecanoyl-CoA + Glycerol 3-phosphate + H+ => 1-anteisopentadecanoyl-sn-glycerol 3-phosphate (12-methyl-tetradecanoyl, anteiso-C15) + CoA  (cytosol)
   Genes: UEU_RS14175 and UEU_RS14795
   MetaNetX MNXR28666

65. anteisopentadecanoyl-1-acylglycerol-3-phosphate O-acyltransferase, EC 2.3.1.51
   1-anteisopentadecanoyl-sn-glycerol 3-phosphate (12-methyl-tetradecanoyl, anteiso-C15) + fa4coa,Anteiso-C15:0 CoA Anteisopentadecanoyl-CoA => CoA + H+ + 1,2-dianteisopentadecanoyl-sn-glycerol 3-phosphate (12-methyl-tetradecanoyl, anteiso-C15)  (cytosol)
   Genes: UEU_RS16865
   MetaNetX MNXR28675

66. anteisopentadecanoyl-phosphatidate cytidylyltransferase, EC 2.7.7.41
   CTP + H+ + 1,2-dianteisopentadecanoyl-sn-glycerol 3-phosphate (12-methyl-tetradecanoyl, anteiso-C15) => CDP-1,2-dianteisopentadecanoylglycerol (12-methyl-tetradecanoyl, anteiso-C15) + Diphosphate  (cytosol)
   Genes: UEU_RS14340
   MetaNetX MNXR80505

67. anteisopentadecanoyl-CDPdiacylglycerolsn-glycerol-3-phosphate 3-phosphatidyltransferase, EC 2.7.8.5
   CDP-1,2-dianteisopentadecanoylglycerol (12-methyl-tetradecanoyl, anteiso-C15) + Glycerol 3-phosphate => CMP + H+ + Phosphatidylglycerophosphate (12-methyl-tetradecanoyl, anteiso-C15)  (cytosol)
   Genes: UEU_RS14450
   MetaNetX MNXR28720

68. anteisoheptadecanoyl-glycerol-3-phosphate O-acyltransferase, EC 2.3.1.15
   fa12coa,Anteiso-C17:0 CoA Anteisoheptadecanoyl-CoA + Glycerol 3-phosphate => 1-anteisoheptadecanoyl-sn-glycerol 3-phosphate (14-methyl-hexadecanoyl, anteiso-C17) + CoA  (cytosol)
   Genes: UEU_RS14175 and UEU_RS14795
   MetaNetX MNXR28663

69. anteisoheptadecanoyl-1-acylglycerol-3-phosphate O-acyltransferase, EC 2.3.1.51
   1-anteisoheptadecanoyl-sn-glycerol 3-phosphate (14-methyl-hexadecanoyl, anteiso-C17) + fa12coa,Anteiso-C17:0 CoA Anteisoheptadecanoyl-CoA => CoA + 1,2-dianteisoheptadecanoyl-sn-glycerol 3-phosphate (14-methyl-hexadecanoyl, anteiso-C17)  (cytosol)
   Genes: UEU_RS16865
   MetaNetX MNXR28671

70. anteisoheptadecanoyl-phosphatidate cytidylyltransferase, EC 2.7.7.41
   CTP + H+ + 1,2-dianteisoheptadecanoyl-sn-glycerol 3-phosphate (14-methyl-hexadecanoyl, anteiso-C17) => CDP-1,2-dianteisoheptadecanoylglycerol (14-methyl-hexadecanoyl, anteiso-C17) + Diphosphate  (cytosol)
   Genes: UEU_RS14340
   MetaNetX MNXR80502

71. anteisoheptadecanoyl-CDPdiacylglycerolsn-glycerol-3-phosphate 3-phosphatidyltransferase, EC 2.7.8.5
   CDP-1,2-dianteisoheptadecanoylglycerol (14-methyl-hexadecanoyl, anteiso-C17) + Glycerol 3-phosphate => CMP + H+ + Phosphatidylglycerophosphate (14-methyl-hexadecanoyl, anteiso-C17)  (cytosol)
   Genes: UEU_RS14450
   MetaNetX MNXR28717

72. anteisoheptadecanoyl-Phosphatidylglycerophosphate phosphohydrolase, EC 3.1.3.27
   H2O + Phosphatidylglycerophosphate (14-methyl-hexadecanoyl, anteiso-C17) => Phosphatidylglycerol (14-methyl-hexadecanoyl, anteiso-C17) + phosphate  (cytosol)
   MetaNetX MNXR28723

73. anteisoheptadecanoyl-CDPdiacylglycerol-serine O-phosphatidyltransferase, EC 2.7.8.8
   CDP-1,2-dianteisoheptadecanoylglycerol (14-methyl-hexadecanoyl, anteiso-C17) + L-serine => CMP + H+ + Phosphatidylserine (14-methyl-hexadecanoyl, anteiso-C17)  (cytosol)
   MetaNetX MNXR28684

74. anteisoheptadecanoyl-phosphatidylserine decarboxylase, EC 4.1.1.65
   H+ + Phosphatidylserine (14-methyl-hexadecanoyl, anteiso-C17) => CO2 + Phosphatidylethanolamine (14-methyl-hexadecanoyl, anteiso-C17)  (cytosol)
   MetaNetX MNXR28690

75. isotetradecanoyl-glycerol-3-phosphate O-acyltransferase, EC 2.3.1.15
   Glycerol 3-phosphate + H+ + fa1coa,Iso-C14:0 CoA Isotetradecanoyl-CoA => 1-isotetradecanoyl-sn-glycerol 3-phosphate (12-methyl-tridecanoyl, iso-C14) + CoA  (cytosol)
   Genes: UEU_RS14175 and UEU_RS14795
   MetaNetX MNXR28664

76. isotetradecanoyl-1-acylglycerol-3-phosphate O-acyltransferase, EC 2.3.1.51
   1-isotetradecanoyl-sn-glycerol 3-phosphate (12-methyl-tridecanoyl, iso-C14) + fa1coa,Iso-C14:0 CoA Isotetradecanoyl-CoA => CoA + H+ + 1,2-diisotetradecanoyl-sn-glycerol 3-phosphate (12-methyl-tridecanoyl, iso-C14)  (cytosol)
   Genes: UEU_RS16865
   MetaNetX MNXR28673

77. isotetradecanoyl-phosphatidate cytidylyltransferase, EC 2.7.7.41
   CTP + H+ + 1,2-diisotetradecanoyl-sn-glycerol 3-phosphate (12-methyl-tridecanoyl, iso-C14) => CDP-1,2-diisotetradecanoylglycerol (12-methyl-tridecanoyl, iso-C14) + Diphosphate  (cytosol)
   Genes: UEU_RS14340
   MetaNetX MNXR80503

78. isotetradecanoyl-CDPdiacylglycerolsn-glycerol-3-phosphate 3-phosphatidyltransferase, EC 2.7.8.5
   CDP-1,2-diisotetradecanoylglycerol (12-methyl-tridecanoyl, iso-C14) + Glycerol 3-phosphate => CMP + H+ + Phosphatidylglycerophosphate (12-methyltridecanoyl, iso-C14)  (cytosol)
   Genes: UEU_RS14450
   MetaNetX MNXR28718

79. isopentadecanoyl-glycerol-3-phosphate O-acyltransferase, EC 2.3.1.15
   Glycerol 3-phosphate + H+ + fa3coa,Iso-C15:0 CoA Isopentadecanoyl-CoA => 1-isopentadecanoyl-sn-glycerol 3-phosphate (13-methyl-tetradecanoyl, iso-C15) + CoA  (cytosol)
   Genes: UEU_RS14795 and UEU_RS14175
   MetaNetX MNXR28665